bin4_IDBA_re-assembly_contigs.fa_assembly.RAST.mdl (vicru93/Community-scale-metabolic-modelling-in-AD): Cell Envelope Biosynthesis
Organism: an organism or community that the file does not name
4 reactions and 2 genes.
The model file names no subsystems; reactions are grouped by the subsystem or pathway that their identifiers have in BiGG, VMH, KEGG or MetaCyc, so a group may be only a fragment of its pathway.

reaction | equation | compartment | EC | gene rule | PMID
acyl-[acyl-carrier-protein] synthetase  (n-C16:1) | ATP + ACP + hexadecenoate → PPi + AMP + 2 H+ + Hexadecenoyl-ACP | cytosol | 6.2.1.20 | bin4_IDBA_re-assembly_contigs.fa_assembly.RAST.CDS.149 and bin4_IDBA_re-assembly_contigs.fa_assembly.RAST.CDS.149_mRNA | -
laurate-[acyl-carrier-protein] ligase | ATP + ddca + ACP → PPi + AMP + H+ + Dodecanoyl-ACP | cytosol | 6.2.1.20 | bin4_IDBA_re-assembly_contigs.fa_assembly.RAST.CDS.149 and bin4_IDBA_re-assembly_contigs.fa_assembly.RAST.CDS.149_mRNA | -
acyl-[acyl-carrier-protein] synthetase  (n-C14:1) | ATP + ACP + tetradecenoate → PPi + AMP + 2 H+ + Tetradecenoyl-ACP | cytosol | 6.2.1.20 | bin4_IDBA_re-assembly_contigs.fa_assembly.RAST.CDS.149 and bin4_IDBA_re-assembly_contigs.fa_assembly.RAST.CDS.149_mRNA | -
acyl-[acyl-carrier-protein] synthetase  (n-C8:0) | octanoate + ATP + ACP → PPi + AMP + H+ + Octanoyl-ACP | cytosol | 6.2.1.20, 6.2.1.47 | - | -